Terpenoid backbone biosynthesis in Paramagnetospirillum magneticum
Subsystem of Magnetospirillum_magneticum_AMB (FreilichLab/Supplementary_methanogenesis), a genome-scale metabolic model of Paramagnetospirillum magneticum. It holds 14 reactions and 9 genes.
The model file names no subsystems; reactions are grouped by the subsystem or pathway that their identifiers have in BiGG, VMH, KEGG or MetaCyc, so a group may be only a fragment of its pathway.

reaction | equation | compartment | EC | gene rule | PMID
ATP:(R)-mevalonate 5-phosphotransferase | ATP + Mevalonic acid ⇌ ADP + H+ + 5-phosphomevalonate | cytosol_0 | 2.7.1.36 | fig_6666666_883286_peg_4415 | -
CTP: 2-C-Methyl-D-erythritol 4-phosphate cytidylyltransferase | 2-C-methyl-D-erythritol4-phosphate + CTP ⇌ PPi + 4--cytidine5-diphospho-2-C-methyl-D-erythritol | cytosol_0 | 2.7.7.60 | fig_6666666_883286_peg_2513 | -
ATP 4 Cytidine 5 diphospho 2 C methyl D erythritol 2 phosphotransferase | ATP + 4--cytidine5-diphospho-2-C-methyl-D-erythritol ⇌ ADP + H+ + 2-phospho-4--cytidine5-diphospho-2-C-methyl-D-erythritol | cytosol_0 | 2.7.1.148 | fig_6666666_883286_peg_4675 | -
2 Phospho 4 cytidine 5 diphospho 2 C methyl D erythritol CMP lyase cyclizing | 2-phospho-4--cytidine5-diphospho-2-C-methyl-D-erythritol ⇌ 2-C-methyl-D-erythritol2-4-cyclodiphosphate + CMP | cytosol_0 | 4.6.1.12 | fig_6666666_883286_peg_2513 | -
dimethyallyl diphosphate:NADP+ oxidoreductase | NADPH + H+ + 1-Hydroxy-2-methyl-2-butenyl 4-diphosphate → NADP + DMAPP + H2O | cytosol_0 | 1.17.1.2 | fig_6666666_883286_peg_816 | -
Dimethylallyl-diphosphate:isopentenyl-diphosphate | DMAPP + Isopentenyldiphosphate → H+ + PPi + Geranyldiphosphate | cytosol_0 | 2.5.1.1 | fig_6666666_883286_peg_3060 | -
Geranyl-diphosphate:isopentenyl-diphosphate geranyltrans-transferase | Geranyldiphosphate + Isopentenyldiphosphate → H+ + PPi + Farnesyldiphosphate | cytosol_0 | 2.5.1.10 | fig_6666666_883286_peg_3060 | -
2E 6E farnesyl diphosphate isopentenyl diphosphate farnesyltranstransferase adding 3 isopentenyl units | 3 Isopentenyldiphosphate + Farnesyldiphosphate → 3 H+ + 3 PPi + all-trans-Hexaprenyl diphosphate | cytosol_0 | 2.5.1.83 | - | -
Undecaprenyl diphosphate synthase | 8 Isopentenyldiphosphate + Farnesyldiphosphate ⇌ 8 H+ + 8 PPi + Bactoprenyl diphosphate | cytosol_0 | 2.5.1.31 | fig_6666666_883286_peg_2641 | -
trans trans Farnesyl diphosphate isopentenyl diphosphate farnesyltranstransferase | Isopentenyldiphosphate + Farnesyldiphosphate → H+ + PPi + Geranylgeranyl diphosphate | cytosol_0 | 2.5.1.29 | fig_6666666_883286_peg_2657 or fig_6666666_883286_peg_1437 | -
isopentenyl diphosphate NAD plus oxidoreductase | NADH + H+ + 1-Hydroxy-2-methyl-2-butenyl 4-diphosphate → H2O + Isopentenyldiphosphate + NAD | cytosol_0 | 1.17.1.2 | fig_6666666_883286_peg_816 | -
isopentenyl-diphosphate:NAD(P)+ oxidoreductase | NADPH + H+ + 1-Hydroxy-2-methyl-2-butenyl 4-diphosphate → NADP + H2O + Isopentenyldiphosphate | cytosol_0 | 1.17.1.2 | fig_6666666_883286_peg_816 | -
1-Deoxy-D-xylulose-5-phosphate isomeroreductase | NADP + 2-C-methyl-D-erythritol4-phosphate ⇌ NADPH + H+ + 1-deoxy-D-xylulose5-phosphate | cytosol_0 | 1.1.1.267 | fig_6666666_883286_peg_2639 | -
1-hydroxy-2-methyl-2-(E)-butenyl 4-diphosphate reductase (dmpp) | NADH + H+ + 1-Hydroxy-2-methyl-2-butenyl 4-diphosphate → DMAPP + H2O + NAD | cytosol_0 | 1.17.1.2 | fig_6666666_883286_peg_816 | -

Genes: fig_6666666_883286_peg_4415, fig_6666666_883286_peg_2513, fig_6666666_883286_peg_3060, fig_6666666_883286_peg_816, fig_6666666_883286_peg_2641, fig_6666666_883286_peg_4675, fig_6666666_883286_peg_2657, fig_6666666_883286_peg_1437, fig_6666666_883286_peg_2639